Metabolic pathways - Purpureocillium lilacinum (part 9 of 10)
KEGG pathway plj01100
Organism: Purpureocillium lilacinum (Eukaryotes > Fungi > Ascomycetes > Sordariomycetes)
The steps and any description are KEGG's general ones. This genome's genes are matched to them by orthology.

Further reactions
L-Glutamate 5-semialdehyde <=> L-Glutamate. L-Glutamate 5-semialdehyde + NAD+ + H2O <=> L-Glutamate + NADH + H+ (R00245, EC 1.2.1.88). Catalysed by 1-pyrroline-5-carboxylate dehydrogenase: PLICBS_005222, PLICBS_007164, PLICBS_006675.
3'-Phosphoadenylyl sulfate <=> Adenylyl sulfate. 3'-Phosphoadenylyl sulfate + H2O <=> Adenylyl sulfate + Orthophosphate (R00508, EC 3.1.3.7). Catalysed by 3'(2'), 5'-bisphosphate nucleotidase: PLICBS_007643 (28886148), PLICBS_002675 (28887427), PLICBS_007998 (28889576).
D-Galactose <=> D-Galactonate. D-Galactose + Oxygen + H2O <=> D-Galactonate + Hydrogen peroxide (R01098, EC 1.1.3.9). Catalysed by galactose oxidase: PLICBS_006642 (28892672).
Arabinan <=> L-Arabinose. Arabinan + H2O <=> Arabinan + L-Arabinose (R01762, EC 3.2.1.55). Catalysed by alpha-L-arabinofuranosidase: PLICBS_003555 (28888352); non-reducing end alpha-L-arabinofuranosidase: PLICBS_010247 (28891708), PLICBS_009968 (28892283).
Lactose <=> alpha-D-Glucose + D-Galactose. Lactose + H2O <=> alpha-D-Glucose + D-Galactose (R01678, EC 3.2.1.23). Catalysed by beta-galactosidase: PLICBS_001422 (28882561), PLICBS_007808 (28886330).
Raffinose <=> Sucrose. Raffinose + H2O <=> D-Galactose + Sucrose (R01103, EC 3.2.1.22). Catalysed by alpha-galactosidase: PLICBS_005194 (28883894), PLICBS_006224 (28885051), PLICBS_006225 (28885053), PLICBS_000196 (28892345), PLICBS_009021 (28892856).
Raffinose <=> Melibiose. Raffinose + H2O <=> Melibiose + D-Fructose (R02410, EC 3.2.1.26). Catalysed by beta-fructofuranosidase: PLICBS_004693, PLICBS_006757.
Melibiose <=> D-Glucose. Melibiose + H2O <=> D-Galactose + D-Glucose (R01101, EC 3.2.1.22). Catalysed by alpha-galactosidase: PLICBS_005194, PLICBS_006224, PLICBS_006225, PLICBS_000196, PLICBS_009021.
Stachyose <=> D-Gal alpha 1->6D-Gal alpha 1->6D-Glucose. Stachyose + H2O <=> D-Gal alpha 1->6D-Gal alpha 1->6D-Glucose + D-Fructose (R03635, EC 3.2.1.26). Catalysed by beta-fructofuranosidase: PLICBS_004693, PLICBS_006757.
D-Gal alpha 1->6D-Gal alpha 1->6D-Glucose <=> D-Galactose. D-Gal alpha 1->6D-Gal alpha 1->6D-Glucose + H2O <=> D-Galactose + Melibiose (R05549, EC 3.2.1.22). Catalysed by alpha-galactosidase: PLICBS_005194, PLICBS_006224, PLICBS_006225, PLICBS_000196, PLICBS_009021.
Raffinose <=> Stachyose. Stachyose + H2O <=> Raffinose + D-Galactose (R03634, EC 3.2.1.22). Catalysed by alpha-galactosidase: PLICBS_005194, PLICBS_006224, PLICBS_006225, PLICBS_000196, PLICBS_009021.
1-Alkyl-2-acylglycerol <=> 1-Alkyl-2-acylglycerophosphoethanolamine. CDP-ethanolamine + 1-Alkyl-2-acylglycerol <=> CMP + 1-Alkyl-2-acylglycerophosphoethanolamine (R06364, EC 2.7.8.1). Catalysed by ethanolaminephosphotransferase: PLICBS_001483, PLICBS_004169.
sn-Glycerol 3-phosphate <=> Glycerol. sn-Glycerol 3-phosphate + H2O <=> Glycerol + Orthophosphate (R00841, EC 3.1.3.21). Catalysed by glycerol-1-phosphatase: PLICBS_002667 (28887418).
sn-Glycerol 3-phosphate <=> Glycerone phosphate. sn-Glycerol 3-phosphate + NAD+ <=> Glycerone phosphate + NADH + H+ (R00842, EC 1.1.1.8). Catalysed by glycerol-3-phosphate dehydrogenase (NAD+): PLICBS_000293 (28883772).
sn-Glycerol 3-phosphate <=> Glycerol. ATP + Glycerol <=> ADP + sn-Glycerol 3-phosphate (R00847, EC 2.7.1.30). Catalysed by glycerol kinase: PLICBS_001988 (28886654), PLICBS_010566 (28891350).
sn-Glycerol 3-phosphate <=> Glycerone phosphate. sn-Glycerol 3-phosphate + FAD <=> Glycerone phosphate + FADH2 (R00848, EC 1.1.5.3). Catalysed by glycerol-3-phosphate dehydrogenase: PLICBS_001990 (28886657), PLICBS_002323 (28887020).
1-Acyl-sn-glycerol 3-phosphate <=> Acylglycerone phosphate. 1-Acyl-sn-glycerol 3-phosphate + NADP+ <=> Acylglycerone phosphate + NADPH + H+ (R02756, EC 1.1.1.101). Catalysed by 1-acylglycerone phosphate reductase: PLICBS_001579 (28882383), PLICBS_007787 (28886303), PLICBS_004240 (28892086), PLICBS_004182 (28892153).
O-Alkylglycerone phosphate <=> 1-Alkyl-sn-glycero-3-phosphate. 1-Alkyl-sn-glycero-3-phosphate + NADP+ <=> O-Alkylglycerone phosphate + NADPH + H+ (R04360, EC 1.1.1.101). Catalysed by 1-acylglycerone phosphate reductase: PLICBS_001579, PLICBS_007787, PLICBS_004240, PLICBS_004182.
2-Acetyl-1-alkyl-sn-glycero-3-phosphocholine <=> 1-Organyl-2-lyso-sn-glycero-3-phosphocholine. Acetyl-CoA + 1-Organyl-2-lyso-sn-glycero-3-phosphocholine <=> CoA + 2-Acetyl-1-alkyl-sn-glycero-3-phosphocholine (R03437, EC 2.3.1.67). Catalysed by lysophospholipid acyltransferase: PLICBS_002307.
1-Organyl-2-lyso-sn-glycero-3-phosphocholine <=> 1-Radyl-2-acyl-sn-glycero-3-phosphocholine. 1-Radyl-2-acyl-sn-glycero-3-phosphocholine + H2O <=> 1-Organyl-2-lyso-sn-glycero-3-phosphocholine + Carboxylate (R07387, EC 3.1.1.4). Catalysed by TAG lipase / steryl ester hydrolase / phospholipase A2 / LPA acyltransferase: PLICBS_008785; cytosolic phospholipase A2: PLICBS_001158.
2-Acetyl-1-alkyl-sn-glycero-3-phosphocholine <=> 1-Organyl-2-lyso-sn-glycero-3-phosphocholine. 2-Acetyl-1-alkyl-sn-glycero-3-phosphocholine + H2O <=> 1-Organyl-2-lyso-sn-glycero-3-phosphocholine + Acetate (R04452, EC 3.1.1.47). Catalysed by platelet-activating factor acetylhydrolase: PLICBS_003517 (28888313), PLICBS_009716 (28890384), PLICBS_010024 (28892225); platelet-activating factor acetylhydrolase IB subunit alpha: PLICBS_000381 (28883676).
1,2-Diacyl-sn-glycerol <=> Triacylglycerol. Phospholipid + 1,2-Diacyl-sn-glycerol <=> Lysophospholipid + Triacylglycerol (R05333, EC 2.3.1.158). Catalysed by phospholipid:diacylglycerol acyltransferase: PLICBS_005658 (28884397).
1,2-Diacyl-sn-glycerol <=> Phosphatidate. CTP + 1,2-Diacyl-sn-glycerol <=> CDP + Phosphatidate (R09944, EC 2.7.1.174). Catalysed by diacylglycerol kinase (CTP): PLICBS_008594 (28888923).
N-Acetyl-D-glucosamine 6-phosphate <=> D-Glucosamine 6-phosphate. N-Acetyl-D-glucosamine 6-phosphate + H2O <=> D-Glucosamine 6-phosphate + Acetate (R02059, EC 3.5.1.25). Catalysed by N-acetylglucosamine-6-phosphate deacetylase: PLICBS_006090 (28884892).
N-Acetyl-D-glucosamine 6-phosphate <=> N-Acetylmuramic acid 6-phosphate. (R)-Lactate + N-Acetyl-D-glucosamine 6-phosphate <=> N-Acetylmuramic acid 6-phosphate + H2O (R08555, EC 4.2.1.126). Catalysed by N-acetylmuramic acid 6-phosphate etherase: PLICBS_005466 (28884196), PLICBS_005111 (28890530).
cis-4-Hydroxy-D-proline <=> 1-Pyrroline-4-hydroxy-2-carboxylate. cis-4-Hydroxy-D-proline + Oxygen <=> 1-Pyrroline-4-hydroxy-2-carboxylate + Hydrogen peroxide (R04221, EC 1.4.3.3). Catalysed by D-amino-acid oxidase: PLICBS_005516, PLICBS_005906, PLICBS_001837, PLICBS_003841, PLICBS_005085, PLICBS_009977.
3-(Methylthio)propanoate <=> 1,2-Dihydroxy-5-(methylthio)pent-1-en-3-one. 1,2-Dihydroxy-5-(methylthio)pent-1-en-3-one + Oxygen <=> 3-(Methylthio)propanoate + Formate + CO (R07363, EC 1.13.11.53). Catalysed by 1,2-dihydroxy-3-keto-5-methylthiopentene dioxygenase: PLICBS_009195.
1-Aminocyclopropane-1-carboxylate <=> 2-Oxobutanoate. 1-Aminocyclopropane-1-carboxylate + H2O <=> 2-Oxobutanoate + Ammonia (R00997, EC 3.5.99.7). Catalysed by 1-aminocyclopropane-1-carboxylate deaminase: PLICBS_000750 (28883266), PLICBS_007881 (28886410).
Ethylene oxide <=> Ethylene glycol. Ethylene oxide + H2O <=> Ethylene glycol (R05842, EC 3.3.2.10). Catalysed by soluble epoxide hydrolase / lipid-phosphate phosphatase: PLICBS_006442 (28892531).
Methanol <=> Formaldehyde. Methanol + Oxygen <=> Formaldehyde + Hydrogen peroxide (R00608, EC 1.1.3.13). Catalysed by alcohol oxidase: PLICBS_008811 (28889765), PLICBS_000017 (28892463).
Phytic acid <=> D-myo-Inositol 1,2,4,5,6-pentakisphosphate. Phytic acid + H2O <=> D-myo-Inositol 1,2,4,5,6-pentakisphosphate + Orthophosphate (R03371, EC 3.1.3.8). Catalysed by 3-phytase: PLICBS_000105 (28892436).
Phytic acid <=> 1-Diphosinositol pentakisphosphate. ATP + Phytic acid <=> ADP + 1-Diphosinositol pentakisphosphate (R05799, EC 2.7.4.24). Catalysed by inositol-hexakisphosphate/diphosphoinositol-pentakisphosphate 1-kinase: PLICBS_000782 (28883230).
1-Diphosinositol pentakisphosphate <=> 1D-myo-Inositol 1,5-bis(diphosphate) 2,3,4,6-tetrakisphosphate. ATP + 1-Diphosinositol pentakisphosphate <=> ADP + 1D-myo-Inositol 1,5-bis(diphosphate) 2,3,4,6-tetrakisphosphate (R10548, EC 2.7.4.21). Catalysed by inositol-hexakisphosphate 5-kinase: PLICBS_008077 (28889487).
Phytic acid <=> 5-PP-InsP5. ATP + Phytic acid <=> ADP + 5-PP-InsP5 (R09087, EC 2.7.4.21). Catalysed by inositol-hexakisphosphate 5-kinase: PLICBS_008077.
5-PP-InsP5 <=> 1D-myo-Inositol 1,5-bis(diphosphate) 2,3,4,6-tetrakisphosphate. ATP + 5-PP-InsP5 <=> ADP + 1D-myo-Inositol 1,5-bis(diphosphate) 2,3,4,6-tetrakisphosphate (R08964, EC 2.7.4.24). Catalysed by inositol-hexakisphosphate/diphosphoinositol-pentakisphosphate 1-kinase: PLICBS_000782.
1-Acylglycerol <=> 1,2-Diacyl-sn-glycerol. Acyl-CoA + 1-Acylglycerol <=> CoA + 1,2-Diacyl-sn-glycerol (R03755, EC 2.3.1.22). Catalysed by 2-acylglycerol O-acyltransferase 2: PLICBS_006929 (28885364).
1-Acylglycerol <=> 1,2-Diacyl-sn-glycerol. 2,3-Dehydroacyl-CoA + 1-Acylglycerol <=> CoA + 1,2-Diacyl-sn-glycerol (R03756, EC 2.3.1.22). Catalysed by 2-acylglycerol O-acyltransferase 2: PLICBS_006929.
Lactosylceramide <=> Globotriaosylceramide. H2O + Globotriaosylceramide <=> D-Galactose + Lactosylceramide (R05961, EC 3.2.1.22). Catalysed by alpha-galactosidase: PLICBS_005194, PLICBS_006224, PLICBS_006225, PLICBS_000196, PLICBS_009021.
Globotriaosylceramide <=> Globoside. H2O + Globoside <=> N-Acetyl-D-galactosamine + Globotriaosylceramide (R05963, EC 3.2.1.52). Catalysed by hexosaminidase: PLICBS_001690, PLICBS_001435, PLICBS_002090, PLICBS_003127, PLICBS_009943, PLICBS_009934.
GM3 <=> GM2. GM2 + H2O <=> GM3 + N-Acetyl-D-galactosamine (R06004, EC 3.2.1.52). Catalysed by hexosaminidase: PLICBS_001690, PLICBS_001435, PLICBS_002090, PLICBS_003127, PLICBS_009943, PLICBS_009934.
Pectate <=> D-Galacturonate. Pectate + H2O <=> D-Galacturonate + Pectate (R01982, EC 3.2.1.15). Catalysed by polygalacturonase: PLICBS_000614, PLICBS_008973, PLICBS_010625.
Phosphatidylethanolamine <=> Phosphatidate. Phosphatidylethanolamine + H2O <=> Ethanolamine + Phosphatidate (R02051, EC 3.1.4.4). Catalysed by phospholipase D1/2: PLICBS_001147, PLICBS_010430.
CDP-diacylglycerol <=> Phosphatidylglycerophosphate. CDP-diacylglycerol + sn-Glycerol 3-phosphate <=> CMP + Phosphatidylglycerophosphate (R01801, EC 2.7.8.5). Catalysed by CDP-diacylglycerol---glycerol-3-phosphate 3-phosphatidyltransferase: PLICBS_008954 (28892791).
Phosphatidylglycerophosphate <=> Phosphatidylglycerol. Phosphatidylglycerophosphate + H2O <=> Phosphatidylglycerol + Orthophosphate (R02029, EC 3.1.3.27). Catalysed by phosphatidylglycerophosphatase: PLICBS_009570 (28890229).
CDP-diacylglycerol + Phosphatidylglycerol <=> Cardiolipin. Phosphatidylglycerol + CDP-diacylglycerol <=> Cardiolipin + CMP (R02030, EC 2.7.8.41). Catalysed by cardiolipin synthase (CMP-forming): PLICBS_002302 (28886994).
D-Glucose 6-phosphate <=> D-Glucose. ATP + D-Glucose <=> ADP + D-Glucose 6-phosphate (R00299, EC 2.7.1.1). Catalysed by hexokinase: PLICBS_001616, PLICBS_006086, PLICBS_002458, PLICBS_006402.
D-Glucose 6-phosphate <=> D-Fructose 6-phosphate (R00771, EC 5.3.1.9). Catalysed by glucose-6-phosphate isomerase: PLICBS_000340.
D-Glucose 6-phosphate <=> 1D-myo-Inositol 3-phosphate (R07324, EC 5.5.1.4). Catalysed by myo-inositol-1-phosphate synthase: PLICBS_004786 (28890887).
D-Ornithine <=> 5-Amino-2-oxopentanoic acid. D-Ornithine + H2O + Oxygen <=> 5-Amino-2-oxopentanoic acid + Ammonia + Hydrogen peroxide (R02457, EC 1.4.3.3). Catalysed by D-amino-acid oxidase: PLICBS_005516, PLICBS_005906, PLICBS_001837, PLICBS_003841, PLICBS_005085, PLICBS_009977.
D-Ornithine <=> D-Arginine. D-Arginine + H2O <=> D-Ornithine + Urea (R02458, EC 3.5.3.10). Catalysed by guanidinobutyrase / D-arginase: PLICBS_000708 (28883309), PLICBS_000546 (28883488), PLICBS_004629 (28891055), PLICBS_010047 (28892201).
Lactosylceramide <=> Glucosylceramide. Lactosylceramide + H2O <=> Glucosylceramide + D-Galactose (R03355, EC 3.2.1.23). Catalysed by beta-galactosidase: PLICBS_001422, PLICBS_007808.
Lactosylceramide sulfate <=> Gangliotriaosylceramide-II3 sulfate. Gangliotriaosylceramide-II3 sulfate + H2O <=> Lactosylceramide sulfate + N-Acetyl-D-galactosamine (R12963, EC 3.2.1.52). Catalysed by hexosaminidase: PLICBS_001690, PLICBS_001435, PLICBS_002090, PLICBS_003127, PLICBS_009943, PLICBS_009934.
Glutathione <=> Cys-Gly. Glutathione + H2O <=> Cys-Gly + L-Glutamate (R00494, EC 3.4.19.13). Catalysed by gamma-glutamyltranspeptidase / glutathione hydrolase: PLICBS_001838 (28886485), PLICBS_009269 (28888847), PLICBS_010492 (28891431).
Cys-Gly <=> Glycine + L-Cysteine. Cys-Gly + H2O <=> L-Cysteine + Glycine (R00899, EC 3.4.13.-). Catalysed by Cys-Gly metallodipeptidase DUG1: PLICBS_010360 (28891579).
Glutathione <=> (5-L-Glutamyl)-L-amino acid. Glutathione + L-Amino acid <=> Cys-Gly + (5-L-Glutamyl)-L-amino acid (R01262, EC 2.3.2.2). Catalysed by gamma-glutamyltranspeptidase / glutathione hydrolase: PLICBS_001838, PLICBS_009269, PLICBS_010492.
Glutathione <=> R-S-Glutathione. RX + Glutathione <=> Halide + R-S-Glutathione (R03522, EC 2.5.1.18). Catalysed by glutathione S-transferase: PLICBS_001269 (28882726), PLICBS_006187 (28885009), PLICBS_006989 (28885429), PLICBS_001858 (28886508), PLICBS_002111 (28886791), PLICBS_002265 (28886953), PLICBS_003590 (28888394), PLICBS_005152 (28890489), PLICBS_004749 (28890925), PLICBS_009816 (28893422), PLICBS_007691 (90643256), PLICBS_007926 (90643280), PLICBS_007929 (90643283).
R-S-Glutathione <=> R-S-Cysteinylglycine. R-S-Glutathione + H2O <=> R-S-Cysteinylglycine + L-Glutamate (R03916, EC 2.3.2.2). Catalysed by gamma-glutamyltranspeptidase / glutathione hydrolase: PLICBS_001838, PLICBS_009269, PLICBS_010492.
R-S-Cysteinylglycine <=> S-Substituted L-cysteine. R-S-Cysteinylglycine + H2O <=> S-Substituted L-cysteine + Glycine (R04951, EC 3.4.13.-). Catalysed by Cys-Gly metallodipeptidase DUG1: PLICBS_010360.
Glutathione disulfide <=> Glutathione. 2 Glutathione + NADP+ <=> Glutathione disulfide + NADPH + H+ (R00115, EC 1.8.1.7). Catalysed by glutathione reductase (NADPH): PLICBS_008520 (28889004).
Glutathione <=> 5-Oxoproline + Cys-Gly. Glutathione <=> Cys-Gly + 5-Oxoproline (R11861, EC 4.3.2.7). Catalysed by glutathione-specific gamma-glutamylcyclotransferase: PLICBS_002526 (28887266).
Glutathione disulfide <=> Glutathione. 2 Glutathione + ROOH <=> Glutathione disulfide + H2O + ROH (R12578, EC 1.11.1.27). Catalysed by glutaredoxin/glutathione-dependent peroxiredoxin: PLICBS_008795 (28889782).
Dolichyl diphosphate <=> Dolichyl phosphate. Dolichyl diphosphate + H2O <=> Dolichyl phosphate + Orthophosphate (R01004, EC 3.6.1.43). Catalysed by dolichyldiphosphatase: PLICBS_009319 (28889979).
Nitroalkane <=> Nitrite. Ethylnitronate + Oxygen + Reduced FMN <=> Acetaldehyde + Nitrite + FMN + H2O (R00025, EC 1.13.12.16). Catalysed by nitronate monooxygenase: PLICBS_004889 (28890780), PLICBS_004050 (28891788).
P1,P3-Bis(5'-adenosyl) triphosphate <=> ADP. P1,P3-Bis(5'-adenosyl) triphosphate + H2O <=> ADP + AMP (R00187, EC 3.6.1.29). Catalysed by bis(5'-adenosyl)-triphosphatase: PLICBS_000961 (28883026).
4-Hydroxy-2-oxoglutarate <=> Glyoxylate. 4-Hydroxy-2-oxoglutarate <=> Pyruvate + Glyoxylate (R00470, EC 4.1.3.16). Catalysed by 4-hydroxy-2-oxoglutarate aldolase: PLICBS_005891, PLICBS_007988, PLICBS_004545, PLICBS_009873, PLICBS_005219.
L-Asparagine <=> L-Aspartate. L-Asparagine + H2O <=> L-Aspartate + Ammonia (R00485, EC 3.5.1.1). Catalysed by L-asparaginase: PLICBS_007382 (28885860), PLICBS_007768 (28886284).
Formamide <=> Ammonia. Formamide + H2O <=> Formate + Ammonia (R00524, EC 3.5.1.49). Catalysed by formamidase: PLICBS_010496 (28891427).
Nitrile <=> Ammonia. Nitrile + 2 H2O <=> Carboxylate + Ammonia (R00540, EC 3.5.5.1). Catalysed by nitrilase: PLICBS_008005.
L-Asparagine <=> L-Aspartate. ATP + L-Aspartate + L-Glutamine + H2O <=> AMP + Diphosphate + L-Asparagine + L-Glutamate (R00578, EC 6.3.5.4). Catalysed by asparagine synthase (glutamine-hydrolysing): PLICBS_010446 (28891487).
ITP <=> IDP. ITP + H2O <=> IDP + Orthophosphate (R00719, EC 3.6.1.5). Catalysed by Golgi apyrase: PLICBS_004661.
IDP <=> IMP. IDP + H2O <=> IMP + Orthophosphate (R00961, EC 3.6.1.5). Catalysed by Golgi apyrase: PLICBS_004661.
ITP <=> IMP. ITP + H2O <=> IMP + Diphosphate (R00720, EC 3.6.1.66). Catalysed by XTP/dITP diphosphohydrolase: PLICBS_008754.
ITP <=> IDP. ATP + IDP <=> ADP + ITP (R00722, EC 2.7.4.6). Catalysed by nucleoside-diphosphate kinase: PLICBS_009686.
Ethanol <=> Acetaldehyde. Ethanol + NADP+ <=> Acetaldehyde + NADPH + H+ (R00746, EC 1.1.1.2). Catalysed by alcohol dehydrogenase (NADP+): PLICBS_003272, PLICBS_008179, PLICBS_008939, PLICBS_009080.
Ethanol <=> Acetaldehyde. Ethanol + NAD+ <=> Acetaldehyde + NADH + H+ (R00754, EC 1.1.1.1). Catalysed by S-(hydroxymethyl)glutathione dehydrogenase / alcohol dehydrogenase: PLICBS_004867; alcohol dehydrogenase, propanol-preferring: PLICBS_009275, PLICBS_006587, PLICBS_004125.
2-(alpha-Hydroxyethyl)thiamine diphosphate <=> Acetaldehyde. Acetaldehyde + Thiamin diphosphate <=> 2-(alpha-Hydroxyethyl)thiamine diphosphate (R00755, EC 4.1.1.1). Catalysed by pyruvate decarboxylase: PLICBS_005669 (28884409), PLICBS_003530 (28888326).
D-Sorbitol <=> D-Fructose. D-Sorbitol + NAD+ <=> D-Fructose + NADH + H+ (R00875, EC 1.1.1.14). Catalysed by L-iditol 2-dehydrogenase: PLICBS_006382.
Dolichyl phosphate D-mannose <=> GDP-mannose + Dolichyl phosphate. GDP-mannose + Dolichyl phosphate <=> GDP + Dolichyl phosphate D-mannose (R01009, EC 2.4.1.83). Catalysed by dolichol-phosphate mannosyltransferase: PLICBS_006712 (28893224); dolichol phosphate-mannose biosynthesis regulatory protein: PLICBS_003069; dolichol-phosphate mannosyltransferase subunit 3: PLICBS_005873 (28884647).
D-Ribose <=> D-Ribose 5-phosphate. ATP + D-Ribose <=> ADP + D-Ribose 5-phosphate (R01051, EC 2.7.1.15). Catalysed by ribokinase: PLICBS_000894 (28883106), PLICBS_010206 (28891746).
ADP-ribose <=> D-Ribose 5-phosphate. ADP-ribose + H2O <=> AMP + D-Ribose 5-phosphate (R01054, EC 3.6.1.13, 3.6.1.-). Catalysed by ADP-ribose diphosphatase: PLICBS_003533 (28888329).
Nicotinamide-beta-riboside <=> Nicotinamide. Nicotinamide-beta-riboside + H2O <=> Nicotinamide + D-Ribose (R01273, EC 3.2.2.3). Catalysed by uridine nucleosidase: PLICBS_007275.
2-Oxosuccinamate <=> Oxaloacetate. 2-Oxosuccinamate + H2O <=> Oxaloacetate + Ammonia (R00348, EC 3.5.1.3). Catalysed by omega-amidase: PLICBS_006175, PLICBS_010410.
Acyl-[acyl-carrier protein] <=> trans-2,3-Dehydroacyl-[acyl-carrier protein]. Acyl-[acyl-carrier protein] + NADP+ <=> trans-2,3-Dehydroacyl-[acyl-carrier protein] + NADPH + H+ (R01404, EC 1.3.1.-). Catalysed by fatty acid synthase subunit beta, fungi type: PLICBS_001137; mitochondrial enoyl-[acyl-carrier protein] reductase / trans-2-enoyl-CoA reductase: PLICBS_001554.
1,4-beta-D-Xylan <=> D-Xylose. D-Xylose + 1,4-beta-D-Xylan <=> 1,4-beta-D-Xylan + H2O (R01433, EC 3.2.1.37). Catalysed by xylan 1,4-beta-xylosidase: PLICBS_005319 (28884041).
D-Arabinono-1,4-lactone <=> Dehydro-D-arabinono-1,4-lactone. D-Arabinono-1,4-lactone + Oxygen <=> Dehydro-D-arabinono-1,4-lactone + Hydrogen peroxide (R02715, EC 1.1.3.37). Catalysed by D-arabinono-1,4-lactone oxidase: PLICBS_003300 (28888088).
D-Xylose <=> D-Xylonolactone. D-Xylose + NADP+ <=> D-Xylonolactone + NADPH + H+ (R01430, EC 1.1.1.179). Catalysed by D-xylose 1-dehydrogenase (NADP+, D-xylono-1,5-lactone-forming): PLICBS_008386 (28889146).
D-Xylose <=> Xylitol. Xylitol + NADP+ <=> D-Xylose + NADPH + H+ (R01431, EC 1.1.1.307, 1.1.1.431). Catalysed by D-xylose reductase: PLICBS_004598 (28891088).
D-Xylose <=> Xylitol. Xylitol + NAD+ <=> D-Xylose + NADH + H+ (R09477, EC 1.1.1.307, 1.1.1.430). Catalysed by D-xylose reductase: PLICBS_004598.
Deoxycytidine <=> dCMP. dCMP + H2O <=> Deoxycytidine + Orthophosphate (R01664, EC 3.1.3.89). Catalysed by 5'-deoxynucleotidase: PLICBS_000454.
Pyridoxal <=> Pyridoxine. Pyridoxine + NADP+ <=> Pyridoxal + NADPH + H+ (R01708, EC 1.1.1.65). Catalysed by pyridoxine 4-dehydrogenase: PLICBS_010232 (28891725).
Pyridoxal <=> Pyridoxamine. Pyridoxamine + H2O + Oxygen <=> Pyridoxal + Ammonia + Hydrogen peroxide (R01710, EC 1.4.3.5). Catalysed by pyridoxamine 5'-phosphate oxidase: PLICBS_001120.
Pyridoxal <=> Pyridoxine. Pyridoxine + Oxygen <=> Pyridoxal + Hydrogen peroxide (R01711, EC 1.4.3.5). Catalysed by pyridoxamine 5'-phosphate oxidase: PLICBS_001120.
(R)-S-Lactoylglutathione <=> (R)-Lactate. (R)-S-Lactoylglutathione + H2O <=> Glutathione + (R)-Lactate (R01736, EC 3.1.2.6). Catalysed by hydroxyacylglutathione hydrolase: PLICBS_009306 (28889969).
O-Acetyl-L-homoserine <=> L-Homoserine. Acetyl-CoA + L-Homoserine <=> CoA + O-Acetyl-L-homoserine (R01776, EC 2.3.1.31). Catalysed by homoserine O-acetyltransferase/O-succinyltransferase: PLICBS_000458, PLICBS_006651.
Quinate <=> 3-Dehydroquinate. Quinate + NAD+ <=> 3-Dehydroquinate + NADH + H+ (R01872, EC 1.1.1.24). Catalysed by quinate dehydrogenase: PLICBS_000125 (28892416).
ADP-ribose <=> alpha-D-Ribose 1-phosphate. ADP-ribose + H2O <=> alpha-D-Ribose 1-phosphate + AMP (R01885, EC 3.6.1.21). Catalysed by ADP-sugar diphosphatase: PLICBS_003532.
D-Glucosamine <=> D-Glucosamine 6-phosphate. ATP + D-Glucosamine <=> ADP + D-Glucosamine 6-phosphate (R01961, EC 2.7.1.1). Catalysed by hexokinase: PLICBS_001616, PLICBS_006086, PLICBS_002458, PLICBS_006402.
D-Glucosamine <=> D-Glucosaminide. D-Glucosamine + D-Glucosaminide <=> D-Glucosaminide + H2O (R01966, EC 3.2.1.165). Catalysed by exo-1,4-beta-D-glucosaminidase: PLICBS_010261 (28891694), PLICBS_009016 (28892851).
O-Acetyl-L-homoserine <=> L-Homocysteine. O-Acetyl-L-homoserine + Thiosulfate + Thioredoxin + H+ <=> L-Homocysteine + Sulfite + Thioredoxin disulfide + Acetate (R02026). Catalysed by cystathionine gamma-synthase: PLICBS_005686, PLICBS_008347, PLICBS_004055, PLICBS_006455.
Imidazole-4-acetaldehyde <=> Imidazole-4-acetate. Imidazole-4-acetaldehyde + NAD+ + H2O <=> Imidazole-4-acetate + NADH + H+ (R04065, EC 1.2.1.3). Catalysed by aldehyde dehydrogenase (NAD+): PLICBS_002222, PLICBS_003747, PLICBS_008269, PLICBS_008803, PLICBS_004725, PLICBS_000001, PLICBS_007481.
N-Methylhistamine <=> Methylimidazole acetaldehyde. N-Methylhistamine + H2O + Oxygen <=> Methylimidazole acetaldehyde + Ammonia + Hydrogen peroxide (R04674, EC 1.4.3.4). Catalysed by monoamine oxidase: PLICBS_004305, PLICBS_009840.
D-Mannitol 1-phosphate <=> D-Fructose 6-phosphate. D-Mannitol 1-phosphate + NAD+ <=> D-Fructose 6-phosphate + NADH + H+ (R00758, EC 1.1.1.17). Catalysed by mannitol-1-phosphate 5-dehydrogenase: PLICBS_000341 (28883721).
5alpha-Pregnane-3,20-dione <=> Progesterone. 5alpha-Pregnane-3,20-dione + NADP+ <=> Progesterone + NADPH + H+ (R02208, EC 1.3.1.22). Catalysed by 3-oxo-5-alpha-steroid 4-dehydrogenase 1: PLICBS_008018; 3-oxo-5-alpha-steroid 4-dehydrogenase 3 / polyprenol reductase: PLICBS_003040.
Arachidonate <=> Phosphatidylcholine. Phosphatidylcholine + H2O <=> 1-Acyl-sn-glycero-3-phosphocholine + Arachidonate (R01317, EC 3.1.1.4). Catalysed by TAG lipase / steryl ester hydrolase / phospholipase A2 / LPA acyltransferase: PLICBS_008785; cytosolic phospholipase A2: PLICBS_001158.
14,15-EET <=> 14,15-DHET. 14,15-EET + H2O <=> 14,15-DHET (R07108, EC 3.3.2.10). Catalysed by soluble epoxide hydrolase / lipid-phosphate phosphatase: PLICBS_006442.
11,12-EET <=> 11,12-DHET. 11,12-EET + H2O <=> 11,12-DHET (R07109, EC 3.3.2.10). Catalysed by soluble epoxide hydrolase / lipid-phosphate phosphatase: PLICBS_006442.
8,9-EET <=> 8,9-DHET. 8,9-EET + H2O <=> 8,9-DHET (R07110, EC 3.3.2.10). Catalysed by soluble epoxide hydrolase / lipid-phosphate phosphatase: PLICBS_006442.
5,6-EET <=> 5,6-DHET. 5,6-EET + H2O <=> 5,6-DHET (R07111, EC 3.3.2.10). Catalysed by soluble epoxide hydrolase / lipid-phosphate phosphatase: PLICBS_006442.
Nicotinamide-beta-riboside <=> Nicotinamide D-ribonucleotide. Nicotinamide D-ribonucleotide + H2O <=> Nicotinamide-beta-riboside + Orthophosphate (R02323, EC 3.1.3.-). Catalysed by IMP and pyridine-specific 5'-nucleotidase: PLICBS_001308; pyrimidine and pyridine-specific 5'-nucleotidase: PLICBS_000932.
Nicotinamide D-ribonucleotide <=> NAD+. NAD+ + H2O <=> AMP + Nicotinamide D-ribonucleotide (R00103, EC 3.6.1.22). Catalysed by NAD+ diphosphatase: PLICBS_000569.
Nicotinamide D-ribonucleotide <=> NAD+. ATP + Nicotinamide D-ribonucleotide <=> Diphosphate + NAD+ (R00137, EC 2.7.7.1, 2.7.7.18). Catalysed by nicotinamide mononucleotide adenylyltransferase: PLICBS_010542; nicotinamide-nucleotide adenylyltransferase: PLICBS_008111.
Nicotinamide-beta-riboside <=> Nicotinamide D-ribonucleotide. ATP + Nicotinamide-beta-riboside <=> ADP + Nicotinamide D-ribonucleotide (R02324, EC 2.7.1.22). Catalysed by nicotinamide/nicotinate riboside kinase: PLICBS_007450, PLICBS_002778.
L-Rhamnofuranose <=> L-Rhamnono-1,4-lactone. L-Rhamnofuranose + NAD+ <=> L-Rhamnono-1,4-lactone + NADH + H+ (R03942, EC 1.1.1.173). Catalysed by L-rhamnose 1-dehydrogenase: PLICBS_010274 (28891680).
L-Rhamnono-1,4-lactone <=> L-Rhamnonate. L-Rhamnono-1,4-lactone + H2O <=> L-Rhamnonate (R03772, EC 3.1.1.65). Catalysed by L-rhamnono-1,4-lactonase: PLICBS_004960 (28890697).
L-Rhamnonate <=> 2-Dehydro-3-deoxy-L-rhamnonate. L-Rhamnonate <=> 2-Dehydro-3-deoxy-L-rhamnonate + H2O (R03774, EC 4.2.1.90). Catalysed by L-rhamnonate dehydratase: PLICBS_010275 (28891678).
2-Dehydro-3-deoxy-L-rhamnonate <=> (S)-Lactaldehyde. 2-Dehydro-3-deoxy-L-rhamnonate <=> (S)-Lactaldehyde + Pyruvate (R02261, EC 4.1.2.53). Catalysed by 2-keto-3-deoxy-L-rhamnonate aldolase: PLICBS_002006 (28886674).
Deoxycytidine <=> Deoxyuridine. Deoxycytidine + H2O <=> Deoxyuridine + Ammonia (R02485, EC 3.5.4.5). Catalysed by cytidine deaminase: PLICBS_002558.
Deoxyuridine <=> dUMP. dUMP + H2O <=> Deoxyuridine + Orthophosphate (R02102, EC 3.1.3.89). Catalysed by 5'-deoxynucleotidase: PLICBS_000454.
Cinnamoyl-CoA <=> trans-Cinnamate. ATP + trans-Cinnamate + CoA <=> AMP + Diphosphate + Cinnamoyl-CoA (R02255, EC 6.2.1.12). Catalysed by 4-coumarate--CoA ligase: PLICBS_003356, PLICBS_005093.
(R)-S-Lactoylglutathione <=> Methylglyoxal. (R)-S-Lactoylglutathione <=> Glutathione + Methylglyoxal (R02530, EC 4.4.1.5). Catalysed by lactoylglutathione lyase: PLICBS_007592 (28886090).
N-Trimethyl-2-aminoethylphosphonate <=> CMP-N-trimethyl-2-aminoethylphosphonate. CTP + N-Trimethyl-2-aminoethylphosphonate <=> Diphosphate + CMP-N-trimethyl-2-aminoethylphosphonate (R02590, EC 2.7.7.15). Catalysed by choline-phosphate cytidylyltransferase: PLICBS_010319.
beta-D-Fructose 6-phosphate <=> alpha-D-Glucose 6-phosphate. alpha-D-Glucose 6-phosphate <=> beta-D-Fructose 6-phosphate (R02740, EC 5.3.1.9). Catalysed by glucose-6-phosphate isomerase: PLICBS_000340.
2-Deoxy-D-ribose 5-phosphate <=> D-Glyceraldehyde 3-phosphate. 2-Deoxy-D-ribose 5-phosphate <=> D-Glyceraldehyde 3-phosphate + Acetaldehyde (R01066, EC 4.1.2.4). Catalysed by deoxyribose-phosphate aldolase: PLICBS_005499 (28884227).
2-Deoxy-D-ribose 5-phosphate <=> Deoxyribose. 2-Deoxy-D-ribose 5-phosphate + ADP <=> Deoxyribose + ATP (R02750, EC 2.7.1.15). Catalysed by ribokinase: PLICBS_000894, PLICBS_010206.
3-Oxoacyl-[acyl-carrier protein] <=> (3R)-3-Hydroxyacyl-[acyl-carrier protein]. (3R)-3-Hydroxyacyl-[acyl-carrier protein] + NADP+ <=> 3-Oxoacyl-[acyl-carrier protein] + NADPH + H+ (R02767, EC 1.1.1.100). Catalysed by 3-oxoacyl-[acyl-carrier protein] reductase: PLICBS_001770, PLICBS_003270, PLICBS_008704, PLICBS_009895, PLICBS_006711, PLICBS_000030.
XTP <=> Xanthosine 5'-phosphate. XTP + H2O <=> Xanthosine 5'-phosphate + Diphosphate (R02720, EC 3.6.1.66). Catalysed by XTP/dITP diphosphohydrolase: PLICBS_008754.
5-Hydroxyindoleacetaldehyde <=> Serotonin. Serotonin + H2O + Oxygen <=> 5-Hydroxyindoleacetaldehyde + Ammonia + Hydrogen peroxide (R02908, EC 1.4.3.4). Catalysed by monoamine oxidase: PLICBS_004305, PLICBS_009840.
Pantetheine <=> Pantetheine 4'-phosphate. ATP + Pantetheine <=> ADP + Pantetheine 4'-phosphate (R02971, EC 2.7.1.33). Catalysed by type II pantothenate kinase: PLICBS_001334.
Leukotriene B4 <=> Leukotriene A4. Leukotriene A4 + H2O <=> Leukotriene B4 (R03057, EC 3.3.2.6). Catalysed by leukotriene-A4 hydrolase: PLICBS_004848 (28890819).
O-Acetyl-L-homoserine <=> L-Cystathionine. O-Acetyl-L-homoserine + L-Cysteine <=> L-Cystathionine + Acetate (R03217, EC 2.5.1.48). Catalysed by cystathionine gamma-synthase: PLICBS_005686, PLICBS_008347, PLICBS_004055, PLICBS_006455.
4-Trimethylammoniobutanal <=> 4-Trimethylammoniobutanoate. 4-Trimethylammoniobutanal + NAD+ + H2O <=> 4-Trimethylammoniobutanoate + NADH + H+ (R03283, EC 1.2.1.3). Catalysed by aldehyde dehydrogenase (NAD+): PLICBS_002222, PLICBS_003747, PLICBS_008269, PLICBS_008803, PLICBS_004725, PLICBS_000001, PLICBS_007481.
4-Trimethylammoniobutanoate <=> Carnitine. 4-Trimethylammoniobutanoate + 2-Oxoglutarate + Oxygen <=> Carnitine + Succinate + CO2 (R02397, EC 1.14.11.1). Catalysed by gamma-butyrobetaine dioxygenase: PLICBS_009730 (28890397).
Pseudouridine <=> Pseudouridine 5'-phosphate. ATP + Pseudouridine <=> ADP + Pseudouridine 5'-phosphate (R03315, EC 2.7.1.83). Catalysed by pseudouridylate synthase / pseudouridine kinase: PLICBS_002477.
N6,N6,N6-Trimethyl-L-lysine <=> (3S)-3-Hydroxy-N6,N6,N6-trimethyl-L-lysine. N6,N6,N6-Trimethyl-L-lysine + 2-Oxoglutarate + Oxygen <=> (3S)-3-Hydroxy-N6,N6,N6-trimethyl-L-lysine + Succinate + CO2 (R03451, EC 1.14.11.8). Catalysed by trimethyllysine dioxygenase: PLICBS_009552 (28890212).
2-Carboxy-2,5-dihydro-5-oxofuran-2-acetate <=> 2-Oxo-2,3-dihydrofuran-5-acetate. 2-Carboxy-2,5-dihydro-5-oxofuran-2-acetate <=> 2-Oxo-2,3-dihydrofuran-5-acetate + CO2 (R03470, EC 4.1.1.44). Catalysed by 4-carboxymuconolactone decarboxylase: PLICBS_009936 (28892316).
Cyanate <=> Carbamate. Cyanate + H+ + HCO3- <=> CO2 + Carbamate (R03546, EC 4.2.1.104). Catalysed by cyanate lyase: PLICBS_002819 (90642720).
Carbamate <=> Carbamoyl phosphate. ATP + Carbamate <=> ADP + Carbamoyl phosphate (R01395, EC 6.3.5.5). Catalysed by carbamoyl-phosphate synthase large subunit: PLICBS_007083; carbamoyl-phosphate synthase small subunit: PLICBS_001073; carbamoyl-phosphate synthase / aspartate carbamoyltransferase: PLICBS_001001.
D-Allose 6-phosphate <=> D-Allulose 6-phosphate (R09030, EC 5.3.1.6). Catalysed by ribose 5-phosphate isomerase B: PLICBS_010467.
Linoleate <=> Phosphatidylcholine. Phosphatidylcholine + H2O <=> 1-Acyl-sn-glycero-3-phosphocholine + Linoleate (R07064, EC 3.1.1.4). Catalysed by TAG lipase / steryl ester hydrolase / phospholipase A2 / LPA acyltransferase: PLICBS_008785; cytosolic phospholipase A2: PLICBS_001158.
Glutaminyl-tRNA <=> L-Glutamine. ATP + L-Glutamine + tRNA(Gln) <=> AMP + Diphosphate + Glutaminyl-tRNA (R03652, EC 6.1.1.18). Catalysed by glutaminyl-tRNA synthetase: PLICBS_004715 (28890961).
5,6-Dihydroxyindole <=> Indole-5,6-quinone. 2 5,6-Dihydroxyindole + Oxygen <=> 2 Indole-5,6-quinone + 2 H2O (R04884, EC 1.14.18.1). Catalysed by tyrosinase: PLICBS_000498, PLICBS_006597.
